Cardiolipin Biosynthesis CL(18:1(11Z)/22:6(4Z,7Z,10Z,13Z,16Z,19Z)/20:4(5Z,8Z,11Z,14Z)/20:4(5Z,8Z,11Z,14Z)) (SMP0028869, PW029746)

Organism: Homo sapiens
Category: Metabolic

Summary:
Cardiolipin (CL) is an important component of the inner mitochondrial membrane where it constitutes about 20% of the total lipid composition. It is essential for the optimal function of numerous enzymes that are involved in mitochondrial energy metabolism. (Wikipedia) Cardiolipin biosynthesis occurs mainly in the mitochondria, but there also exists an alternative synthesis route for CDP-diacylglycerol that takes place in the endoplasmic reticulum. This second route may supplement this pathway. All membrane-localized enzymes are coloured dark green in the image. First, dihydroxyacetone phosphate (or glycerone phosphate) from glycolysis is used by the cytosolic enzyme glycerol-3-phosphate dehydrogenase [NAD(+)] to synthesize sn-glycerol 3-phosphate. Second, the mitochondrial outer membrane enzyme glycerol-3-phosphate acyltransferase esterifies an acyl-group to the sn-1 position of sn-glycerol 3-phosphate to form 1-acyl-sn-glycerol 3-phosphate (lysophosphatidic acid or LPA). Third, the enzyme 1-acyl-sn-glycerol-3-phosphate acyltransferase converts LPA into phosphatidic acid (PA or 1,2-diacyl-sn-glycerol 3-phosphate) by esterifying an acyl-group to the sn-2 position of the glycerol backbone. PA is then transferred to the inner mitochondrial membrane to continue cardiolipin synthesis. Fourth, magnesium-dependent phosphatidate cytidylyltransferase catalyzes the conversion of PA into CDP-diacylglycerol. Fifth, CDP-diacylglycerol--glycerol-3-phosphate 3-phosphatidyltransferase synthesizes phosphatidylglycerophosphate (PGP). Sixth, phosphatidylglycerophosphatase and protein-tyrosine phosphatase dephosphorylates PGP to form phosphatidylglycerol (PG). Last, cardiolipin synthase catalyzes the synthesis of cardiolipin by transferring a phosphatidyl group from a second CDP-diacylglycerol to PG. It requires a divalent metal cation cofactor.

Steps:
1. NADH + Dihydroxyacetone phosphate + Hydrogen Ion => NAD + Glycerol 3-phosphate; enzyme: Glycerol-3-phosphate dehydrogenase [NAD(+)], cytoplasmic (GPD1)
2. Glycerol 3-phosphate + cis-Vaccenoyl-CoA => Coenzyme A + LPA(18:1(11Z)/0:0); enzyme: Glycerol-3-phosphate acyltransferase 1, mitochondrial (GPAM)
3. Docosahexaenoyl-CoA + LPA(18:1(11Z)/0:0) => Coenzyme A + PA(18:1(11Z)/22:6(4Z,7Z,10Z,13Z,16Z,19Z)); enzyme: 1-acyl-sn-glycerol-3-phosphate acyltransferase epsilon (AGPAT5)
4. Cytidine triphosphate + PA(18:1(11Z)/22:6(4Z,7Z,10Z,13Z,16Z,19Z)) => CDP-DG(18:1(11Z)/22:6(4Z,7Z,10Z,13Z,16Z,19Z)) + Pyrophosphate; enzyme: Phosphatidate cytidylyltransferase 2 (CDS2); EC 2.7.7.41
5. CDP-DG(18:1(11Z)/22:6(4Z,7Z,10Z,13Z,16Z,19Z)) + Glycerol 3-phosphate => Cytidine monophosphate + PGP(18:1(11Z)/22:6(4Z,7Z,10Z,13Z,16Z,19Z)); enzyme: CDP-diacylglycerol--glycerol-3-phosphate 3-phosphatidyltransferase, mitochondrial (PGS1); EC 2.7.8.5
6. Water + PGP(18:1(11Z)/22:6(4Z,7Z,10Z,13Z,16Z,19Z)) => Phosphate + PG(18:1(11Z)/22:6(4Z,7Z,10Z,13Z,16Z,19Z)); enzyme: Phosphatidylglycerophosphatase and protein-tyrosine phosphatase 1 (PTPMT1)
7. CDP-DG(20:4(5Z,8Z,11Z,14Z)/20:4(5Z,8Z,11Z,14Z)) + PG(18:1(11Z)/22:6(4Z,7Z,10Z,13Z,16Z,19Z)) => Cytidine monophosphate + CL(18:1(11Z)/22:6(4Z,7Z,10Z,13Z,16Z,19Z)/20:4(5Z,8Z,11Z,14Z)/20:4(5Z,8Z,11Z,14Z)); enzyme: Cardiolipin synthase (CRLS1)

Linked pathways:
Glycolysis via Dihydroxyacetone phosphate

Proteins:
Phosphatidate cytidylyltransferase 2 (CDS2, O95674); Cardiolipin synthase (CRLS1, Q9UJA2); CDP-diacylglycerol--glycerol-3-phosphate 3-phosphatidyltransferase, mitochondrial (PGS1, Q32NB8); Glycerol-3-phosphate acyltransferase 1, mitochondrial (GPAM, Q9HCL2); Glycerol-3-phosphate dehydrogenase [NAD(+)], cytoplasmic (GPD1, P21695); Phosphatidylglycerophosphatase and protein-tyrosine phosphatase 1 (PTPMT1, Q8WUK0); 1-acyl-sn-glycerol-3-phosphate acyltransferase epsilon (AGPAT5, Q9NUQ2)

Metabolites:
CDP-DG(18:1(11Z)/22:6(4Z,7Z,10Z,13Z,16Z,19Z)); CDP-DG(20:4(5Z,8Z,11Z,14Z)/20:4(5Z,8Z,11Z,14Z)); CL(18:1(11Z)/22:6(4Z,7Z,10Z,13Z,16Z,19Z)/20:4(5Z,8Z,11Z,14Z)/20:4(5Z,8Z,11Z,14Z)); Coenzyme A; Cytidine monophosphate; Cytidine triphosphate; Dihydroxyacetone phosphate; Docosahexaenoyl-CoA; Glycerol 3-phosphate; Hydrogen Ion; LPA(18:1(11Z)/0:0); NAD; NADH; PA(18:1(11Z)/22:6(4Z,7Z,10Z,13Z,16Z,19Z)); PG(18:1(11Z)/22:6(4Z,7Z,10Z,13Z,16Z,19Z)); PGP(18:1(11Z)/22:6(4Z,7Z,10Z,13Z,16Z,19Z)); Phosphate; Pyrophosphate; Water; cis-Vaccenoyl-CoA

References:
PMID 16678169, PMID 21173190, PMID 22409430, PMID 18238778, PMID 16460752, PMID 24549054, PMID 7772607, PMID 14702039, PMID 17974005